Valine, leucine and isoleucine degradation - Janthinobacterium sp. 1_2014MBL_MicDiv
KEGG pathway jaz00280
Organism: Janthinobacterium sp. 1_2014MBL_MicDiv (Prokaryotes > Bacteria > Betaproteobacteria > Janthinobacterium)
Genes are placed on KEGG's reference pathway by orthology. The organism may not use every step.
Class: Metabolism > Amino acid metabolism

Leucine degradation, leucine => acetoacetate + acetyl-CoA (module M00036, partly present):
1) L-Leucine <=> 4-Methyl-2-oxopentanoate. L-Leucine + 2-Oxoglutarate <=> 4-Methyl-2-oxopentanoate + L-Glutamate (R01090, EC 2.6.1.42). Catalysed by branched-chain amino acid aminotransferase: YQ44_15740.
2) 4-Methyl-2-oxopentanoate + Enzyme N6-(lipoyl)lysine => [Dihydrolipoyllysine-residue (2-methylpropanoyl)transferase] S-(3-methylbutanoyl)dihydrolipoyllysine. Reaction R07601 then R07602. No gene is listed for this step.
3) [Dihydrolipoyllysine-residue (2-methylpropanoyl)transferase] S-(3-methylbutanoyl)dihydrolipoyllysine => 3-Methylbutanoyl-CoA + Enzyme N6-(dihydrolipoyl)lysine. Reaction R04097. No gene is listed for this step.
4) Enzyme N6-(dihydrolipoyl)lysine => Enzyme N6-(lipoyl)lysine. Enzyme N6-(dihydrolipoyl)lysine + NAD+ <=> Enzyme N6-(lipoyl)lysine + NADH + H+ (R07618, EC 1.8.1.4). Catalysed by dihydrolipoyl dehydrogenase: YQ44_06450, YQ44_03985, YQ44_27540.
5) From the product of step 3: 3-Methylbutanoyl-CoA => 3-Methylcrotonyl-CoA. 3-Methylbutanoyl-CoA + FAD <=> 3-Methylcrotonyl-CoA + FADH2 (R04095, EC 1.3.8.4, 1.3.8.7). Catalysed by acyl-CoA dehydrogenase: YQ44_19895; isovaleryl-CoA dehydrogenase: YQ44_27255.
6) 3-Methylcrotonyl-CoA => 3-Methylglutaconyl-CoA. ATP + 3-Methylcrotonyl-CoA + HCO3- <=> ADP + Orthophosphate + 3-Methylglutaconyl-CoA (R04138, EC 6.4.1.4). Catalysed by 3-methylcrotonyl-CoA carboxylase alpha subunit: YQ44_27035; 3-methylcrotonyl-CoA carboxylase beta subunit: YQ44_27065.
7) 3-Methylglutaconyl-CoA <=> (S)-3-Hydroxy-3-methylglutaryl-CoA. (S)-3-Hydroxy-3-methylglutaryl-CoA <=> 3-Methylglutaconyl-CoA + H2O (R02085, EC 4.2.1.18). Catalysed by methylglutaconyl-CoA hydratase: YQ44_27060.
8) (S)-3-Hydroxy-3-methylglutaryl-CoA => Acetoacetate. (S)-3-Hydroxy-3-methylglutaryl-CoA <=> Acetyl-CoA + Acetoacetate (R01360, EC 4.1.3.4). Catalysed by hydroxymethylglutaryl-CoA lyase: YQ44_27025.

Further reactions:
  (S)-2-Methylbutanoyl-CoA => 2-Methylbut-2-enoyl-CoA. (S)-2-Methylbutanoyl-CoA + Acceptor <=> 2-Methylbut-2-enoyl-CoA + Reduced acceptor (R03172, EC 1.3.8.1, 1.3.8.7). Catalysed by butyryl-CoA dehydrogenase: YQ44_27235; acyl-CoA dehydrogenase: YQ44_19895.
  2-Methylacetoacetyl-CoA => Propanoyl-CoA + Acetyl-CoA. Propanoyl-CoA + Acetyl-CoA <=> CoA + 2-Methylacetoacetyl-CoA (R00927, EC 2.3.1.16). Catalysed by acetyl-CoA acyltransferase: YQ44_24375.
  Acetyl-CoA <=> Acetoacetyl-CoA. 2 Acetyl-CoA <=> CoA + Acetoacetyl-CoA (R00238, EC 2.3.1.16, 2.3.1.9). Catalysed by acetyl-CoA C-acetyltransferase: YQ44_27245, YQ44_11760, YQ44_25990; acetyl-CoA acyltransferase: YQ44_24375.
  2-Methylpropanoyl-CoA => 2-Methylprop-2-enoyl-CoA. 2-Methylpropanoyl-CoA + Acceptor <=> 2-Methylprop-2-enoyl-CoA + Reduced acceptor (R02661, EC 1.3.8.1, 1.3.8.7). Catalysed by butyryl-CoA dehydrogenase: YQ44_27235; acyl-CoA dehydrogenase: YQ44_19895.
  (S)-3-Hydroxyisobutyrate <=> (S)-Methylmalonate semialdehyde. (S)-3-Hydroxyisobutyrate + NAD+ <=> (S)-Methylmalonate semialdehyde + NADH + H+ (R05066, EC 1.1.1.31). Catalysed by 3-hydroxyisobutyrate dehydrogenase: YQ44_00770, YQ44_15600.
  (S)-Methylmalonate semialdehyde => Methylmalonate. (S)-Methylmalonate semialdehyde + NAD+ + H2O <=> Methylmalonate + NADH + H+ (R03869, EC 1.2.1.3). Catalysed by aldehyde dehydrogenase (NAD+): YQ44_22090.
  Acetoacetate <=> Acetoacetyl-CoA. Succinyl-CoA + Acetoacetate <=> Succinate + Acetoacetyl-CoA (R00410, EC 2.8.3.5). Catalysed by 3-oxoacid CoA-transferase subunit A: YQ44_15000; 3-oxoacid CoA-transferase subunit B: YQ44_14995.
  L-Valine <=> 3-Methyl-2-oxobutanoic acid. L-Valine + 2-Oxoglutarate <=> 3-Methyl-2-oxobutanoic acid + L-Glutamate (R01214, EC 2.6.1.42). Catalysed by branched-chain amino acid aminotransferase: YQ44_15740.
  2-Methyl-3-oxopropanoate => Propanoyl-CoA. 2-Methyl-3-oxopropanoate + CoA + NAD+ <=> Propanoyl-CoA + CO2 + NADH + H+ (R00922, EC 1.2.1.27). Catalysed by malonate-semialdehyde dehydrogenase (acetylating) / methylmalonate-semialdehyde dehydrogenase: YQ44_22035, YQ44_00750, YQ44_15420, YQ44_15605.
  L-Isoleucine <=> (S)-3-Methyl-2-oxopentanoic acid. L-Isoleucine + 2-Oxoglutarate <=> (S)-3-Methyl-2-oxopentanoic acid + L-Glutamate (R02199, EC 2.6.1.42). Catalysed by branched-chain amino acid aminotransferase: YQ44_15740.
  L-3-Aminoisobutanoate <=> (S)-Methylmalonate semialdehyde. L-Alanine + (S)-Methylmalonate semialdehyde <=> Pyruvate + L-3-Aminoisobutanoate (R04187, EC 2.6.1.18). Catalysed by beta-alanine--pyruvate transaminase: YQ44_22040.
